# Aminoacyl-tRNA biosynthesis - Corynebacterium diphtheriae PW8
KEGG pathway cdw00970
Organism: Corynebacterium diphtheriae PW8 (Prokaryotes > Bacteria > Actinomycetota > Corynebacterium)
Genes are placed on KEGG's reference pathway by orthology. The organism may not use every step.
Class: Genetic Information Processing > Translation

## Reactions
* L-Tyrosine => L-Tyrosyl-tRNA(Tyr). ATP + L-Tyrosine + tRNA(Tyr) <=> AMP + Diphosphate + L-Tyrosyl-tRNA(Tyr) (R02918, EC 6.1.1.1). Catalysed by tyrosyl-tRNA synthetase: tyrS (CDPW8_1154).
* L-Alanine => L-Alanyl-tRNA. ATP + L-Alanine + tRNA(Ala) <=> AMP + Diphosphate + L-Alanyl-tRNA (R03038, EC 6.1.1.7). Catalysed by alanyl-tRNA synthetase: alaS (CDPW8_1325).
* L-Arginine => L-Arginyl-tRNA(Arg). ATP + L-Arginine + tRNA(Arg) <=> AMP + Diphosphate + L-Arginyl-tRNA(Arg) (R03646, EC 6.1.1.19). Catalysed by arginyl-tRNA synthetase: argS (CDPW8_1008).
* L-Asparaginyl-tRNA(Asn) => L-Aspartyl-tRNA(Asn). L-Asparaginyl-tRNA(Asn) + L-Glutamate + Orthophosphate + ADP <=> L-Aspartyl-tRNA(Asn) + L-Glutamine + ATP + H2O (R04212, EC 6.3.5.6). Catalysed by aspartyl-tRNA(Asn)/glutamyl-tRNA(Gln) amidotransferase subunit A: gatA (CDPW8_1055); aspartyl-tRNA(Asn)/glutamyl-tRNA(Gln) amidotransferase subunit B: gatB (CDPW8_1065); aspartyl-tRNA(Asn)/glutamyl-tRNA(Gln) amidotransferase subunit C: gatC (CDPW8_1054).
* L-Cysteine => L-Cysteinyl-tRNA(Cys). ATP + L-Cysteine + tRNA(Cys) <=> AMP + Diphosphate + L-Cysteinyl-tRNA(Cys) (R03650, EC 6.1.1.16). Catalysed by cysteinyl-tRNA synthetase: cysS1 (CDPW8_1922).
* Glutaminyl-tRNA => L-Glutamyl-tRNA(Gln). Glutaminyl-tRNA + L-Glutamate + Orthophosphate + ADP <=> L-Glutamyl-tRNA(Gln) + L-Glutamine + ATP + H2O (R03905, EC 6.3.5.7). Catalysed by aspartyl-tRNA(Asn)/glutamyl-tRNA(Gln) amidotransferase subunit A: gatA; aspartyl-tRNA(Asn)/glutamyl-tRNA(Gln) amidotransferase subunit B: gatB; aspartyl-tRNA(Asn)/glutamyl-tRNA(Gln) amidotransferase subunit C: gatC.
* Glycine => Glycyl-tRNA(Gly). ATP + Glycine + tRNA(Gly) <=> AMP + Diphosphate + Glycyl-tRNA(Gly) (R03654, EC 6.1.1.14). Catalysed by glycyl-tRNA synthetase: glyS (CDPW8_1700).
* L-Histidine => L-Histidyl-tRNA(His). ATP + L-Histidine + tRNA(His) <=> AMP + Diphosphate + L-Histidyl-tRNA(His) (R03655, EC 6.1.1.21). Catalysed by histidyl-tRNA synthetase: hisS (CDPW8_1336).
* L-Isoleucine => L-Isoleucyl-tRNA(Ile). ATP + L-Isoleucine + tRNA(Ile) <=> AMP + Diphosphate + L-Isoleucyl-tRNA(Ile) (R03656, EC 6.1.1.5). Catalysed by isoleucyl-tRNA synthetase: ileS (CDPW8_1578).
* L-Leucine => L-Leucyl-tRNA. ATP + L-Leucine + tRNA(Leu) <=> AMP + Diphosphate + L-Leucyl-tRNA (R03657, EC 6.1.1.4). Catalysed by leucyl-tRNA synthetase: leuS (CDPW8_2303).
* L-Lysine => L-Lysyl-tRNA. ATP + L-Lysine + tRNA(Lys) <=> AMP + Diphosphate + L-Lysyl-tRNA (R03658, EC 6.1.1.6). Catalysed by lysyl-tRNA synthetase, class II: lysS (CDPW8_1942), lysX (CDPW8_2108).
* L-Methionine => L-Methionyl-tRNA. ATP + L-Methionine + tRNA(Met) <=> AMP + Diphosphate + L-Methionyl-tRNA (R03659, EC 6.1.1.10). Catalysed by methionyl-tRNA synthetase: metS (CDPW8_0844).
* L-Methionyl-tRNA + 10-Formyltetrahydrofolate <=> Tetrahydrofolate + N-Formylmethionyl-tRNA (R03940, EC 2.1.2.9). Catalysed by methionyl-tRNA formyltransferase: fxbA (CDPW8_1300).
* L-Phenylalanine => L-Phenylalanyl-tRNA(Phe). ATP + L-Phenylalanine + tRNA(Phe) <=> AMP + Diphosphate + L-Phenylalanyl-tRNA(Phe) (R03660, EC 6.1.1.20). Catalysed by phenylalanyl-tRNA synthetase alpha chain: pheS (CDPW8_1143); phenylalanyl-tRNA synthetase beta chain: pheT (CDPW8_1144).
* L-Proline => L-Prolyl-tRNA(Pro). ATP + L-Proline + tRNA(Pro) <=> AMP + Diphosphate + L-Prolyl-tRNA(Pro) (R03661, EC 6.1.1.15). Catalysed by prolyl-tRNA synthetase: proS (CDPW8_1473).
* L-Serine => L-Seryl-tRNA(Ser). ATP + L-Serine + tRNA(Ser) <=> AMP + Diphosphate + L-Seryl-tRNA(Ser) (R03662, EC 6.1.1.11). Catalysed by seryl-tRNA synthetase: serS (CDPW8_2205).
* L-Threonine => L-Threonyl-tRNA(Thr). ATP + L-Threonine + tRNA(Thr) <=> AMP + Diphosphate + L-Threonyl-tRNA(Thr) (R03663, EC 6.1.1.3). Catalysed by threonyl-tRNA synthetase: thrS (CDPW8_1378).
* L-Tryptophan => L-Tryptophanyl-tRNA(Trp). ATP + L-Tryptophan + tRNA(Trp) <=> AMP + Diphosphate + L-Tryptophanyl-tRNA(Trp) (R03664, EC 6.1.1.2). Catalysed by tryptophanyl-tRNA synthetase: CDPW8_0635.
* L-Valine => L-Valyl-tRNA(Val). ATP + L-Valine + tRNA(Val) <=> AMP + Diphosphate + L-Valyl-tRNA(Val) (R03665, EC 6.1.1.9). Catalysed by valyl-tRNA synthetase: valS (CDPW8_1779).
* L-Aspartate => L-Aspartyl-tRNA(Asp). tRNA(Asp) + L-Aspartate + ATP <=> L-Aspartyl-tRNA(Asp) + Diphosphate + AMP (R05577, EC 6.1.1.12). Catalysed by aspartyl-tRNA synthetase: aspS (CDPW8_1328).
* L-Glutamate => L-Glutamyl-tRNA(Glu). tRNA(Glu) + L-Glutamate + ATP <=> L-Glutamyl-tRNA(Glu) + Diphosphate + AMP (R05578, EC 6.1.1.17). Catalysed by glutamyl-tRNA synthetase: gltX (CDPW8_0268), gltS (CDPW8_1092).
* L-Serine => L-Seryl-tRNA(Sec). ATP + L-Serine + tRNA(Sec) <=> AMP + Diphosphate + L-Seryl-tRNA(Sec) (R08218, EC 6.1.1.11). Catalysed by seryl-tRNA synthetase: serS.

## Other genes on the map
* CDPW8_2: tRNA-Ala [K14218]
* CDPW8_3: tRNA-Ala [K14218]
* CDPW8_46: tRNA-Ala [K14218]
* CDPW8_10: tRNA-Arg [K14219]
* CDPW8_20: tRNA-Arg [K14219]
* CDPW8_23: tRNA-Arg [K14219]
* CDPW8_42: tRNA-Arg [K14219]
* CDPW8_7: tRNA-Arg [K14219]
* CDPW8_8: tRNA-Arg [K14219]
* CDPW8_9: tRNA-Arg [K14219]
* CDPW8_38: tRNA-Asn [K14220]
* CDPW8_48: tRNA-Asp [K14221]
* CDPW8_49: tRNA-Asp [K14221]
* CDPW8_34: tRNA-Cys [K14222]
* CDPW8_21: tRNA-Gln [K14223]
* CDPW8_24: tRNA-Gln [K14223]
* CDPW8_25: tRNA-Glu [K14224]
* CDPW8_26: tRNA-Glu [K14224]
* CDPW8_50: tRNA-Glu [K14224]
* CDPW8_31: tRNA-Gly [K14225]
* CDPW8_33: tRNA-Gly [K14225]
* CDPW8_36: tRNA-Gly [K14225]
* CDPW8_41: tRNA-Gly [K14225]
* CDPW8_53: tRNA-Gly [K14225]
* CDPW8_43: tRNA-His [K14226]
* CDPW8_1: tRNA-Ile [K14227]
* CDPW8_22: tRNA-Leu [K14228]
* CDPW8_27: tRNA-Leu [K14228]
* CDPW8_29: tRNA-Leu [K14228]
* CDPW8_4: tRNA-Leu [K14228]
* CDPW8_45: tRNA-Leu [K14228]
* CDPW8_44: tRNA-Lys [K14229]
* CDPW8_51: tRNA-Lys [K14229]
* CDPW8_17: tRNA-Met [K14230]
* CDPW8_19: tRNA-Met [K14230]
* CDPW8_39: tRNA-Met [K14230]
* CDPW8_47: tRNA-Phe [K14231]
* CDPW8_13: tRNA-Pro [K14232]
* CDPW8_28: tRNA-Pro [K14232]
* CDPW8_40: tRNA-Pro [K14232]
* CDPW8_11: tRNA-Ser [K14233]
* CDPW8_12: tRNA-Ser [K14233]
* CDPW8_5: tRNA-Ser [K14233]
* CDPW8_6: tRNA-Ser [K14233]
* CDPW8_14: tRNA-Thr [K14234]
* CDPW8_16: tRNA-Thr [K14234]
* CDPW8_52: tRNA-Thr [K14234]
* CDPW8_18: tRNA-Trp [K14235]
* CDPW8_15: tRNA-Tyr [K14236]
* CDPW8_30: tRNA-Val [K14237]
* CDPW8_32: tRNA-Val [K14237]
* CDPW8_35: tRNA-Val [K14237]
* CDPW8_37: tRNA-Val [K14237]

## Compounds on the reference map, across all species
L-Glutamate; Glycine; L-Alanine; L-Lysine; L-Aspartate; L-Arginine; L-Glutamine; L-Serine; L-Methionine; L-Tryptophan; L-Phenylalanine; L-Tyrosine; L-Cysteine; Tetrahydrofolate; L-Leucine; L-Histidine; L-Proline; L-Asparagine; L-Valine; L-Threonine; 10-Formyltetrahydrofolate; L-Isoleucine; L-Alanyl-tRNA; O-Phospho-L-serine; L-Lysyl-tRNA; L-Leucyl-tRNA; L-Arginyl-tRNA(Arg); Glutaminyl-tRNA; Glycyl-tRNA(Gly); L-Methionyl-tRNA; L-Seryl-tRNA(Ser); L-Valyl-tRNA(Val); L-Prolyl-tRNA(Pro); L-Tyrosyl-tRNA(Tyr); L-Aspartyl-tRNA(Asp); L-Glutamyl-tRNA(Glu); L-Histidyl-tRNA(His); L-Threonyl-tRNA(Thr); L-Cysteinyl-tRNA(Cys); L-Isoleucyl-tRNA(Ile); N-Formylmethionyl-tRNA; L-Asparaginyl-tRNA(Asn); L-Phenylalanyl-tRNA(Phe); L-Tryptophanyl-tRNA(Trp); L-Glutamyl-tRNA(Gln); L-Aspartyl-tRNA(Asn); L-Seryl-tRNA(Sec); L-Selenocysteinyl-tRNA(Sec); L-Pyrrolysine; O-Phosphoseryl-tRNA(Sec); O-Phosphoseryl-tRNA(Cys); L-Pyrrolysyl-tRNA(Pyl)
